One subsystem of SRR9221912.asm1 (Gibbons-Lab/2021_microbiome_course_data), a genome-scale metabolic model of an organism or community that the file does not name: 7 reactions and 6 genes.
The model file names no subsystems; reactions are grouped by the subsystem or pathway that their identifiers have in BiGG, VMH, KEGG or MetaCyc, so a group may be only a fragment of its pathway.

- Choline + Nicotinamide adenine dinucleotide phosphate → Betaine aldehyde + H+ + Nicotinamide adenine dinucleotide phosphate - reduced in the cytosol. CHOLD3, encoded by k141_26_13.
- Betaine aldehyde + H2O + Nicotinamide adenine dinucleotide → Glycine betaine + 2 H+ + Nicotinamide adenine dinucleotide - reduced in the cytosol. Betaine-aldehyde dehydrogenase (EC 1.2.1.8), encoded by k141_12_30. Rhea 15305, 15306; KEGG R02565; MetaNetX MNXR96237.
- L-2,4-Diaminobutanoate + 2-Oxoglutarate + H+ → L-Aspartate 4-semialdehyde + L-Glutamate in the cytosol. DABAAT (EC 2.6.1.76), encoded by k141_49_75. Rhea 11160, 11161; KEGG R06977; MetaNetX MNXR97074.
- Glycine + H+ + Lipoylprotein S2X → S Aminomethyldihydrolipoylprotein CH6NS2X + CO2 in the cytosol. Glycine-cleavage complex (EC 1.4.4.2), encoded by k141_49_54. KEGG R03425; MetaNetX MNXR100067.
- 2-Oxobutanoate + Coenzyme A + Nicotinamide adenine dinucleotide → CO2 + Nicotinamide adenine dinucleotide - reduced + Propanoyl-CoA in the cytosol. 2-Oxobutanoate dehydrogenase, cytosolic, encoded by k141_49_54. Rhea 33223, 33224; MetaNetX MNXR102133.
- L-Serine ⇌ D-Serine in the cytosol. Serine racemase (EC 5.1.1.10, 5.1.1.18), encoded by k141_28_156. Rhea 10980, 10981; KEGG R00589; MetaNetX MNXR104348.
- L-Serine → H+ + Ammonia + Pyruvate in the cytosol. L-serine ammonia-lyase (EC 4.3.1.15, 4.3.1.17, 4.3.1.19), encoded by k141_13_10. Rhea 19169, 19170; KEGG R00220, R00223; MetaNetX MNXR104339.

Subsystem: Glycine, serine and threonine metabolism